645463.3.PATRIC.KEGGprot.bhi (csbl/cdifficile_diet_interactions): Exchange and demand reactions
Organism: an organism or community that the file does not name
48 reactions.

Boundary reactions, extracellular, both ways: L-Phenylalanine; Pyridoxol; L-Leucine; Cytosine; Folate; Nitrate; L-Isoleucine; L-Tryptophan; Sucrose; L-Proline; L-Histidine; Mg; K+; Nitrite; Phosphate; Cl-; L-Arginine; Trithionate; Mn2+; Na+; Riboflavin; L-Lysine; Nicotinamide; HYXN; L-Methionine; Sulfite; Fe2+; L-Valine; L-Tyrosine; L-Glutamate; BIOT; Co2+; PAN; Ca2+; H+; Menaquinol 8; D-mannose-6-phosphate; H2O; L-Alanine; L-Asparagine; L-Aspartate; L-Cysteine; L-Glutamine; Glycine; L-Serine; L-Threonine; D-Glucose.
Boundary reactions, cytosol, leaves the system: Biomass.